Glycerol Metabolism (SMP0423322)

Organism: Fusobacterium gonidiaformans ATCC 25563
Category: Metabolite Pathway / Metabolic
Propagated by homology from SMP0000931

Summary:
Glycerol metabolism starts with glycerol is introduced into the cytoplasm through a glycerol channel GlpF Glycerol is then phosphorylated through an ATP mediated glycerol kinase resulting in a Glycerol 3-phosphate. This compound can also be obtained through a glycerophosphodiester reacting with water through a glycerophosphoryl diester phosphodiesterase or it can also be introduced into the cytoplasm through a glycerol-3-phosphate:phosphate antiporter. Glycerol 3-phosphate is then metabolized into a dihydroxyacetone phosphate in both aerobic or anaerobic conditions. In anaerobic conditions the metabolism is done through the reaction of glycerol 3-phosphate with a menaquinone mediated by a glycerol-3-phosphate dehydrogenase protein complex. In aerobic conditions, the metabolism is done through the reaction of glycerol 3-phosphate with ubiquinone mediated by a glycerol-3-phosphate dehydrogenase [NAD(P]+]. Dihydroxyacetone phosphate is then introduced into the fructose metabolism by turning a dihydroxyacetone into an isomer through a triosephosphate isomerase resulting in a D-glyceraldehyde 3-phosphate which in turn reacts with a phosphate through a NAD dependent Glyceraldehyde 3-phosphate dehydrogenase resulting in a glyceric acid 1,3-biphosphate. This compound is desphosphorylated by a phosphoglycerate kinase resulting in a 3-phosphoglyceric acid.This compound in turn can either react with a 2,3-bisphosphoglycerate-independent phosphoglycerate mutase or a 2,3-bisphosphoglycerate-independent phosphoglycerate mutase resulting in a 2-phospho-D-glyceric acid. This compound interacts with an enolase resulting in a phosphoenolpyruvic acid and water. Phosphoenolpyruvic acid can react either through a AMP driven phosphoenoylpyruvate synthase or a ADP driven pyruvate kinase protein complex resulting in a pyruvic acid. Pyruvic acid reacts with CoA through a NAD driven pyruvate dehydrogenase complex resulting in a carbon dioxide and a Acetyl-CoA which gets incorporated into the TCA cycle pathway.